Cofactor and Prosthetic Group Biosynthesis in Staphylococcus aureus subsp. aureus N315
Subsystem of Staphylococcus_aureus_subsp._aureus_N315_GCF_000009645.1 (wupeng1998/PEAR), a genome-scale metabolic model of Staphylococcus aureus subsp. aureus N315. It holds 118 reactions and 98 genes.
The model file names no subsystems; reactions are grouped by the subsystem or pathway that their identifiers have in BiGG, VMH, KEGG or MetaCyc, so a group may be only a fragment of its pathway.

1. 4-Hydroxy-L-threonine synthase (4HTHRS), EC 4.2.3.1
   H2O + O-Phospho-4-hydroxy-L-threonine → 4-Hydroxy-L-threonine + Phosphate  (cytosol)
   Genes: WP_001255461.1

2. 4-amino-4-deoxychorismate synthase (ADCS), EC 2.6.1.85
   Chorismate + L-Glutamine → 4-amino-4-deoxychorismate + L-Glutamate  (cytosol)
   Genes: WP_001217791.1

3. 4-aminobenzoate synthase (ADCL), EC 4.1.3.38, 4.1.3.40
   4-amino-4-deoxychorismate → 4-Aminobenzoate + H+ + Pyruvate  (cytosol)
   Genes: WP_001175781.1

4. Dihydropteroate synthase (DHPS2), EC 2.5.1.15
   4-Aminobenzoate + 6-hydroxymethyl-dihydropterin pyrophosphate → Dihydropteroate + Diphosphate  (cytosol)
   Genes: WP_000167944.1

5. Dihydrofolate synthase (DHFS), EC 6.3.2.12, 6.3.2.17
   ATP + Dihydropteroate + L-Glutamate → ADP + 7,8-Dihydrofolate + H+ + Phosphate  (cytosol)
   Genes: WP_001108346.1

6. Dihydrofolate reductase (DHFR), EC 1.5.1.3, 1.5.1.50
   7,8-Dihydrofolate + H+ + NADPH ⇌ NADP+ + 5,6,7,8-Tetrahydrofolate  (cytosol)
   Genes: WP_000175746.1

7. 2-dehydropantoate 2-reductase (DPR), EC 1.1.1.169, 1.1.1.86
   2-Dehydropantoate + H+ + NADPH → NADP+ + (R)-Pantoate  (cytosol)
   Genes: WP_000214552.1 or WP_000684060.1 or WP_000953572.1

8. Pantothenate synthase (PANTS), EC 6.3.2.1
   Beta-Alanine + ATP + (R)-Pantoate → AMP + H+ + (R)-Pantothenate + Diphosphate  (cytosol)
   Genes: WP_000163737.1

9. Pantothenate kinase (PNTK), EC 2.7.1.33
   ATP + (R)-Pantothenate → D-4'-Phosphopantothenate + ADP + H+  (cytosol)
   Genes: WP_000862728.1

10. Phosphopantothenate-cysteine ligase (PPNCL2), EC 4.1.1.36, 6.3.2.5
   D-4'-Phosphopantothenate + CTP + L-Cysteine → N-((R)-4-Phosphopantothenoyl)-L-cysteine + CMP + H+ + Diphosphate  (cytosol)
   Genes: WP_000722165.1

11. Phosphopantothenoylcysteine decarboxylase (PPCDC), EC 4.1.1.36, 6.3.2.5
   N-((R)-4-Phosphopantothenoyl)-L-cysteine + H+ → CO2 + Pantetheine 4'-phosphate  (cytosol)
   Genes: WP_000722165.1

12. Pantetheine-phosphate adenylyltransferase (PTPATi), EC 2.7.7.3
   ATP + H+ + Pantetheine 4'-phosphate → Dephospho-CoA + Diphosphate  (cytosol)
   Genes: WP_000401377.1

13. Dephospho-CoA kinase (DPCOAK), EC 2.7.1.24
   ATP + Dephospho-CoA → ADP + CoA + H+  (cytosol)
   Genes: WP_001127167.1

14. GTP diphosphokinase (GTPDPK), EC 2.7.6.5
   ATP + GTP → AMP + Guanosine 3'-diphosphate 5'-triphosphate + H+  (cytosol)
   Genes: WP_001077683.1 or WP_001058587.1 or WP_000289136.1

15. Isochorismate synthase (ICHORS), EC 5.4.4.2
   Chorismate ⇌ Isochorismate  (cytosol)
   Genes: WP_223197981.1

16. 2-succinyl-6-hydroxy-2,4-cyclohexadiene 1-carboxylate synthase (SHCHCS2)
   Isochorismate + Succinate semialdehyde-thiamin diphosphate anion → 2-Succinyl-6-hydroxy-2,4-cyclohexadiene-1-carboxylate + Pyruvate + Thiamine diphosphate  (cytosol)
   Genes: WP_000526694.1

17. O-succinylbenzoate-CoA synthase (SUCBZS), EC 4.2.1.113
   2-Succinyl-6-hydroxy-2,4-cyclohexadiene-1-carboxylate → H2O + O-Succinylbenzoate  (cytosol)
   Genes: WP_000778528.1

18. O-succinylbenzoate-CoA ligase (SUCBZL), EC 6.2.1.26
   ATP + CoA + O-Succinylbenzoate → AMP + Diphosphate + O-Succinylbenzoyl-CoA  (cytosol)
   Genes: WP_000348364.1

19. Naphthoate synthase (NPHS), EC 4.1.3.36
   O-Succinylbenzoyl-CoA → CoA + 1,4-Dihydroxy-2-naphthoate  (cytosol)
   Genes: WP_000184945.1

20. 1,4-dihydroxy-2-naphthoate octaprenyltransferase (DHNAOT4), EC 2.5.1.74
   1198 1,4-Dihydroxy-2-naphthoate + 1198 H+ + 1198 All-trans-Octaprenyl diphosphate → 1198 2-Demethylmenaquinol 8 + 1198 CO2 + 1198 Diphosphate  (cytosol)
   Genes: WP_000070966.1

21. 1,4-dihydroxy-2-napthoyl-CoA synthase (DHNCOAS), EC 4.1.3.36
   H+ + O-Succinylbenzoyl-CoA → 1,4-dihydroxy-2-napthoyl-CoA + H2O  (cytosol)
   Genes: WP_000184945.1

22. 1,4-dihydroxy-2-napthoyl-CoA thioesterase (DHNCOAT), EC 3.1.2.28
   1,4-dihydroxy-2-napthoyl-CoA + H2O → CoA + 1,4-Dihydroxy-2-naphthoate + H+  (cytosol)
   Genes: WP_000640487.1 or WP_000206031.1

23. Thiamin pyrophosphatase (TDP), EC 3.6.1.-, 3.6.1.15
   H2O + Thiamine diphosphate → H+ + Phosphate + Thiamin monophosphate  (cytosol)
   Genes: WP_000847936.1

24. ThDP adenylyl transferase (ThDPAT), EC 2.7.7
   ADP + H+ + Thiamine diphosphate → Adenosine thiamine triphosphate + Phosphate  (cytosol)
   Genes: none (spontaneous)

25. Isochorismatase (ICHORT), EC 3.3.2.1, 6.3.2.14
   H2O + Isochorismate → 2,3-Dihydro-2,3-dihydroxybenzoate + Pyruvate  (cytosol)
   Genes: WP_000088195.1

26. 2-succinyl-5-enolpyruvyl-6-hydroxy-3-cyclohexene-1-carboxylate synthase (SEPHCHCS), EC 2.2.1.9
   2-Oxoglutarate + H+ + Isochorismate → 2-succinyl-5-enolpyruvyl-6-hydroxy-3-cyclohexene-1-carboxylate + CO2  (cytosol)
   Genes: WP_000526694.1

27. 2-succinyl-6-hydroxy-2,4-cyclohexadiene 1-carboxylate synthase (SHCHCS3), EC 4.2.99.20
   2-succinyl-5-enolpyruvyl-6-hydroxy-3-cyclohexene-1-carboxylate → 2-Succinyl-6-hydroxy-2,4-cyclohexadiene-1-carboxylate + Pyruvate  (cytosol)
   Genes: WP_000526694.1

28. Lipoate-ATP adenylate transferase (LIPATPT), EC 2.7.7.63, 6.3.1.20
   ATP + Lipoate → Lipoyl-AMP + Diphosphate  (cytosol)
   Genes: WP_000280799.1 or WP_000668818.1

29. Lipoyl-adenylate protein ligase (LIPAMPL), EC 6.3.1.20
   Lipoyl-AMP → AMP + Lipoate (protein bound)  (cytosol)
   Genes: WP_000280799.1 or WP_000668818.1

30. 2-C-methyl-D-erythritol 4-phosphate cytidylyltransferase (MEPCT), EC 2.7.7.60
   2-C-methyl-D-erythritol 4-phosphate + CTP + H+ → 4-(cytidine 5'-diphospho)-2-C-methyl-D-erythritol + Diphosphate  (cytosol)
   Genes: WP_000638475.1 or WP_000872486.1

31. 4-(cytidine 5'-diphospho)-2-C-methyl-D-erythritol kinase (CDPMEK), EC 2.7.1.148
   4-(cytidine 5'-diphospho)-2-C-methyl-D-erythritol + ATP → 2-phospho-4-(cytidine 5'-diphospho)-2-C-methyl-D-erythritol + ADP + H+  (cytosol)
   Genes: WP_000638870.1

32. NAD kinase (NADK), EC 2.7.1.23
   ATP + NAD+ → ADP + H+ + NADP+  (cytosol)
   Genes: WP_001270834.1

33. Thiazole phosphate synthesis (THZPSN)
   ATP + L-Cysteine + 1-deoxy-D-xylulose 5-phosphate + L-Tyrosine → 4-Hydroxy-benzyl alcohol + 4-Methyl-5-(2-phosphoethyl)-thiazole + L-Alanine + AMP + CO2 + H2O + H+ + Diphosphate  (cytosol)
   Genes: WP_000409157.1 or WP_012840521.1

34. Thiamine-phosphate diphosphorylase (TMPPP), EC 2.5.1.3
   2-Methyl-4-amino-5-hydroxymethylpyrimidine diphosphate + 4-Methyl-5-(2-phosphoethyl)-thiazole + H+ → Diphosphate + Thiamin monophosphate  (cytosol)
   Genes: WP_000483153.1

35. 8-amino-7-oxononanoate synthase (AOXSr), EC 2.3.1.47
   L-Alanine + H+ + Pimeloyl-CoA → 8-Amino-7-oxononanoate + CO2 + CoA  (cytosol)
   Genes: WP_000971550.1

36. Adenosylmethionine-8-amino-7-oxononanoate transaminase (AMAOTr), EC 2.6.1.62
   8-Amino-7-oxononanoate + S-Adenosyl-L-methionine ⇌ S-Adenosyl-4-methylthio-2-oxobutanoate + 7,8-Diaminononanoate  (cytosol)
   Genes: WP_001110061.1

37. Dethiobiotin synthase (DBTS), EC 6.3.3.3
   ATP + CO2 + 7,8-Diaminononanoate → ADP + Dethiobiotin + 3 H+ + Phosphate  (cytosol)
   Genes: WP_001217926.1

38. Biotin synthase (BTS4), EC 2.8.1.6
   S-Adenosyl-L-methionine + Dethiobiotin + Sulfur → Biotin + 5'-Deoxyadenosine + H+ + L-Methionine  (cytosol)
   Genes: WP_001046645.1

39. 5'-deoxyadenosine nuclosidase (5DOAN), EC 3.2.2.9
   5'-Deoxyadenosine + H2O → 5'-deoxyribose + Adenine  (cytosol)
   Genes: WP_000579275.1

40. Biotin synthase (BTS3r), EC 2.8.1.6
   Dethiobiotin + 2 Sulfur → Biotin + Hydrogen sulfide  (cytosol)
   Genes: WP_001046645.1

41. Biotin synthase (BTS5), EC 2.8.1.6
   [2Fe-2S] iron-sulfur cluster + S-Adenosyl-L-methionine + Dethiobiotin → [2Fe-1S] desulfurated iron-sulfur cluster + Biotin + 5'-Deoxyadenosine + H+ + L-Methionine  (cytosol)
   Genes: WP_001046645.1

42. SUF [2Fe-2S] regeneration (S2FE2SR), EC 2.8.1.7, 4.4.1.16
   [2Fe-1S] desulfurated iron-sulfur cluster + ATP + H2O + SufBCD scaffold complex + SufSE with bound sulfur → ADP + 5 H+ + Phosphate + SufBCD with bound [2Fe-2S] cluster + SufSE sulfur acceptor complex  (cytosol)
   Genes: (WP_001006450.1 and WP_001010508.1) or (WP_000168845.1 and WP_000205567.1 and WP_001074405.1)

43. SUF [2Fe-2S] Synthesis II (S2FE2SS2), EC 2.8.1.7, 4.4.1.16
   ATP + FADH2 + 2 Fe2+ + H2O + SufBCD with bound [2Fe-2S] cluster + 2 SufSE with bound sulfur → ADP + FAD + 7 H+ + Phosphate + SufBCD with two bound [2Fe-2S] clusters + 2 SufSE sulfur acceptor complex  (cytosol)
   Genes: (WP_001006450.1 and WP_001010508.1) or (WP_000168845.1 and WP_000205567.1 and WP_001074405.1)

44. SUF [4Fe-4S] Reduction (S4FE4SR)
   FADH2 + 2 H+ + SufBCD with two bound [2Fe-2S] clusters → FAD + SufBCD with bound [4Fe-4S] cluster  (cytosol)
   Genes: WP_000168845.1 and WP_000205567.1 and WP_001074405.1

45. SUF Cysteine desulfuration (SCYSDS), EC 2.8.1.7, 4.4.1.16
   L-Cysteine + SufSE sulfur acceptor complex → L-Alanine + SufSE with bound sulfur  (cytosol)
   Genes: WP_001006450.1 and WP_001010508.1

46. L threonine kinase (LTHRK), EC 2.7.1.177
   ATP + L-Threonine → ADP + H+ + L-Threonine O-3-phosphate  (cytosol)
   Genes: WP_000579563.1

47. Acyl-carrier protein synthase (ACPS1), EC 2.7.8.-, 2.7.8.7
   Apoprotein + CoA → Acyl carrier protein + H+ + Adenosine 3',5'-bisphosphate  (cytosol)
   Genes: WP_000426914.1 and WP_000581197.1

48. Aspartate 1-decarboxylase (ASP1DC), EC 4.1.1.11, 4.1.1.15
   L-Aspartate + H+ → Beta-Alanine + CO2  (cytosol)
   Genes: WP_000621532.1

49. 3,4-Dihydroxy-2-butanone-4-phosphate synthase (DB4PS), EC 4.1.99.12
   D-Ribulose 5-phosphate → 3,4-dihydroxy-2-butanone 4-phosphate + Formate + H+  (cytosol)
   Genes: WP_001159037.1

50. Riboflavin synthase (RBFSa), EC 2.5.1.78, 2.5.1.9
   4-(1-D-Ribitylamino)-5-aminouracil + 3,4-dihydroxy-2-butanone 4-phosphate → 6,7-Dimethyl-8-(1-D-ribityl)lumazine + 2 H2O + Phosphate  (cytosol)
   Genes: WP_001008549.1

51. Riboflavin synthase (RBFSb), EC 2.5.1.9
   2 6,7-Dimethyl-8-(1-D-ribityl)lumazine → 4-(1-D-Ribitylamino)-5-aminouracil + Riboflavin  (cytosol)
   Genes: WP_000493887.1 and WP_001008549.1

52. Riboflavin kinase (RBFK), EC 2.7.1.26, 2.7.7.2
   ATP + Riboflavin → ADP + FMN + H+  (cytosol)
   Genes: WP_000864185.1

53. FMN adenylyltransferase (FMNAT), EC 2.7.1.26, 2.7.7.2
   ATP + FMN + H+ → FAD + Diphosphate  (cytosol)
   Genes: WP_000864185.1

54. FMN reductase (FMNRx), EC 1.5.1.-, 1.5.1.36, 1.5.1.38, 1.5.1.39, 1.5.1.41, 1.5.1.42
   FMN + H+ + NADH → Reduced FMN + NAD+  (cytosol)
   Genes: WP_000838029.1

55. FMN reductase (FMNRx2), EC 1.5.1.-, 1.5.1.38, 1.5.1.39, 1.5.1.41, 1.8.1.2
   FMN + H+ + NADPH → Reduced FMN + NADP+  (cytosol)
   Genes: WP_001028429.1 or WP_000677261.1

56. Flavin reductase (FLVR), EC 1.5.1.30, 1.5.1.41, 1.8.1.2
   H+ + NADPH + Riboflavin → NADP+ + Reduced riboflavin  (cytosol)
   Genes: WP_000069098.1

57. Flavin reductase (NAD) (FLVRx), EC 1.5.1.36, 1.5.1.41
   H+ + NADH + Riboflavin → NAD+ + Reduced riboflavin  (cytosol)
   Genes: WP_000286459.1

58. Hydroxyethylthiazole kinase (HETZK), EC 2.7.1.50
   4-Methyl-5-(2-hydroxyethyl)-thiazole + ATP → 4-Methyl-5-(2-phosphoethyl)-thiazole + ADP + H+  (cytosol)
   Genes: WP_001108483.1

59. Hydroxymethylpyrimidine kinase (ATP) (HMPK1), EC 2.7.1.35, 2.7.1.49, 2.7.4.7
   4-Amino-5-hydroxymethyl-2-methylpyrimidine + ATP → 4-Amino-2-methyl-5-phosphomethylpyrimidine + ADP + H+  (cytosol)
   Genes: WP_000594954.1

60. Phosphomethylpyrimidine kinase (PMPK), EC 2.7.1.49, 2.7.4.7
   4-Amino-2-methyl-5-phosphomethylpyrimidine + ATP → 2-Methyl-4-amino-5-hydroxymethylpyrimidine diphosphate + ADP  (cytosol)
   Genes: WP_000594954.1

61. Isopentenyl-diphosphate D-isomerase (IPDDI), EC 5.3.3.2
   Isopentenyl diphosphate ⇌ Dimethylallyl diphosphate  (cytosol)
   Genes: WP_001279375.1

62. Dimethylallyltranstransferase (DMATT), EC 2.5.1.1, 2.5.1.10
   Dimethylallyl diphosphate + Isopentenyl diphosphate → Geranyl diphosphate + Diphosphate  (cytosol)
   Genes: WP_000183383.1

63. Geranyltranstransferase (GRTT), EC 2.5.1.1, 2.5.1.10
   Geranyl diphosphate + Isopentenyl diphosphate → Farnesyl diphosphate + Diphosphate  (cytosol)
   Genes: WP_000183383.1

64. Heme O synthase (HEMEOS), EC 2.5.1.-, 2.5.1.141
   Farnesyl diphosphate + H2O + Protoheme → Heme O + Diphosphate  (cytosol)
   Genes: WP_000031401.1

65. Heme A synthase (HEMEAS), EC 1.3
   H2O + Heme O → 4 H+ + Heme A C49H55FeN4O6  (cytosol)
   Genes: WP_000467123.1

66. Undecaprenyl diphosphate synthase (UDCPDPS), EC 2.5.1.31
   Farnesyl diphosphate + 8 Isopentenyl diphosphate → 8 Diphosphate + Undecaprenyl diphosphate  (cytosol)
   Genes: WP_000473699.1

67. Octaprenyl pyrophosphate synthase (OCTDPS), EC 2.5.1.90
   Farnesyl diphosphate + 5 Isopentenyl diphosphate → All-trans-Octaprenyl diphosphate + 5 Diphosphate  (cytosol)
   Genes: Unknow

68. NAD diphosphatase (NADDP), EC 3.6.1.22, 3.6.1.9, 6.5.1.2
   H2O + NAD+ → AMP + 2 H+ + NMN  (cytosol)
   Genes: WP_000774556.1

69. NMN nucleosidase (NMNN), EC 3.2.2.14
   H2O + NMN → H+ + Nicotinamide + Alpha-D-Ribose 5-phosphate  (cytosol)
   Genes: none (spontaneous)

70. Nicotinamidase (NNAM), EC 3.5.1.-, 3.5.1.19
   H2O + Nicotinamide → Nicotinate + Ammonium  (cytosol)
   Genes: WP_000149686.1

71. NAD synthase (nh3) (NADS1), EC 6.3.1.5, 6.3.5.1
   ATP + Deamino-NAD+ + Ammonium → AMP + H+ + NAD+ + Diphosphate  (cytosol)
   Genes: WP_000040866.1

72. Octanoate non-lipoylated apo domain ligase (OCTNLL), EC 6.3.1.20
   ATP + H+ + Octanoate (n-C8:0) → AMP + Octanoate (protein bound) + Diphosphate  (cytosol)
   Genes: WP_000362356.1

73. Lipoate synthase (LIPOS), EC 2.8.1.8
   [4Fe-4S] iron-sulfur cluster + 2 S-Adenosyl-L-methionine + H+ + NAD+ + Octanoate (protein bound) → [2Fe-2S] iron-sulfur cluster + 2 5'-Deoxyadenosine + 2 Fe2+ + Lipoate (protein bound) + 2 L-Methionine + NADH  (cytosol)
   Genes: WP_000201875.1

74. Pyridoxal kinase (PYDXK), EC 2.7.1.35
   ATP + Pyridoxal → ADP + H+ + Pyridoxal 5'-phosphate  (cytosol)
   Genes: WP_001185462.1

75. Adenosylcobyric acid synthase (glutamine-hydrolysing) (ADCYRS), EC 6.3.5.10
   Adenosyl cobyrinate diamide + 4 ATP + 4 L-Glutamine + 4 H2O → Adenosyl-cobyric acid + 4 ADP + 4 L-Glutamate + 4 H+ + 4 Phosphate  (cytosol)
   Genes: WP_000544969.1

76. Pyridoxal 5-phosphate synthase (PYDXS), EC 4.3.3.6
   Glyceraldehyde 3-phosphate + L-Glutamine + D-Ribulose 5-phosphate → L-Glutamate + 3 H2O + H+ + Phosphate + Pyridoxal 5'-phosphate  (cytosol)
   Genes: WP_000034728.1 and WP_000690439.1

77. Glutamyl-tRNA reductase (GLUTRR), EC 1.2.1.70
   L-Glutamyl-tRNA(Glu) + H+ + NADPH → L-Glutamate 1-semialdehyde + NADP+ + TRNA (Glu)  (cytosol)
   Genes: WP_000545451.1

78. Glutamate-1-semialdehyde aminotransferase (G1SAT), EC 5.4.3.8
   L-Glutamate 1-semialdehyde ⇌ 5-Amino-4-oxopentanoate  (cytosol)
   Genes: WP_001270865.1 or WP_001011595.1

79. Porphobilinogen synthase (PPBNGS), EC 4.2.1.24
   2 5-Amino-4-oxopentanoate → 2 H2O + H+ + Porphobilinogen  (cytosol)
   Genes: WP_000667126.1

80. Hydroxymethylbilane synthase (HMBS), EC 2.5.1.61, 4.3.1.8
   H2O + 4 Porphobilinogen → Hydroxymethylbilane + 4 Ammonium  (cytosol)
   Genes: WP_001230232.1

81. Uroporphyrinogen-III synthase (UPP3S), EC 4.2.1.75
   Hydroxymethylbilane → H2O + Uroporphyrinogen III  (cytosol)
   Genes: WP_000805951.1

82. Uroporphyrinogen methyltransferase (UPP3MT), EC 1.3.1.76, 2.1.1.107, 4.99.1.4
   2 S-Adenosyl-L-methionine + Uroporphyrinogen III → 2 S-Adenosyl-L-homocysteine + Dihydrosirohydrochlorin + H+  (cytosol)
   Genes: WP_000109877.1

83. Sirohydrochlorin dehydrogenase (NAD) (SHCHD2), EC 1.3.1.76, 2.1.1.107, 4.99.1.4
   Dihydrosirohydrochlorin + NAD+ → H+ + NADH + Sirohydrochlorin  (cytosol)
   Genes: WP_000109877.1

84. Uroporphyrinogen decarboxylase (uroporphyrinogen III) (UPPDC1), EC 4.1.1.37
   4 H+ + Uroporphyrinogen III → 4 CO2 + Coproporphyrinogen III  (cytosol)
   Genes: WP_000233526.1

85. Pyridoxine 5'-phosphate oxidase (anaerboic (PDX5PO2)
   NAD+ + Pyridoxine 5'-phosphate → H+ + NADH + Pyridoxal 5'-phosphate  (cytosol)
   Genes: none (spontaneous)

86. 2-Octaprenylphenol hydroxylase (anaerobic) (OPHHX3)
   2-Octaprenylphenol + 2 ATP + 3 H2O + NAD+ → 2-Octaprenyl-6-hydroxyphenol + 2 ADP + 3 H+ + NADH + 2 Phosphate  (cytosol)
   Genes: none (spontaneous)

87. 2-Octaprenyl-3-methyl-6-methoxy-1,4-benzoquinol hydroxylase (anaerobic) (OMMBLHX3)
   2-Octaprenyl-3-methyl-6-methoxy- 1,4-benzoquinol + 2 ATP + 3 H2O + NAD+ → 2-Octaprenyl-3-methyl-5-hydroxy-6-methoxy-1,4-benzoquinol + 2 ADP + 3 H+ + NADH + 2 Phosphate  (cytosol)
   Genes: none (spontaneous)

88. NADP phosphatase (NADPPPS), EC 3.1.3.-, 3.1.3.1, 3.1.3.2
   H2O + NADP+ → NAD+ + Phosphate  (cytosol)
   Genes: none (spontaneous)

89. NAD nucleosidase (NADN), EC 3.2.2.5, 3.2.2.6, 3.5.1.-
   H2O + NAD+ → ADPribose + H+ + Nicotinamide  (cytosol)
   Genes: none (spontaneous)

90. 2,3-dihydroxybenzoylserine hydrolase (DHBSH)
   2,3-dihydroxybenzoylserine + H2O → 2,3-Dihydroxybenzoate + L-Serine  (cytosol)
   Genes: none (spontaneous)

91. Formaldehyde glutathione ligase (spontaneous) (FALGTHLs), EC 4.4.1.22
   Formaldehyde + Reduced glutathione ⇌ Hydroxymethylglutathione  (cytosol)
   Genes: none (spontaneous)

92. Iron-sulfur cluster damage (peroxide, spontaneous) (FESD1s)
   2 [4Fe-4S] iron-sulfur cluster + Hydrogen peroxide + 2 H+ → 2 [3Fe-4S] damaged iron-sulfur cluster + 2 Iron (Fe3+) + 2 H2O  (cytosol)
   Genes: none (spontaneous)

93. Iron-sulfur cluster damage (nitrous oxide, spontaneous) (FESD2s)
   2 [4Fe-4S] iron-sulfur cluster + 2 H+ + 2 Nitric oxide → 2 [3Fe-4S] damaged iron-sulfur cluster + 2 Iron (Fe3+) + H2O + Nitrous oxide  (cytosol)
   Genes: none (spontaneous)

94. GTP cyclohydrolase I (GTPCI), EC 3.5.4.16
   1198 GTP + 1198 H2O → 1198 2-Amino-4-hydroxy-6-(erythro-1,2,3-trihydroxypropyl)dihydropteridine triphosphate + 1198 Formate + 1198 H+  (cytosol)
   Genes: WP_000134236.1

95. 6-carboxy-5,6,7,8-tetrahydropterin synthase (CPH4S), EC 4.1.2.50, 4.2.3.12
   2-Amino-4-hydroxy-6-(erythro-1,2,3-trihydroxypropyl)dihydropteridine triphosphate + H2O → Acetaldehyde + 6-carboxy-5,6,7,8-tetrahydropterin + H+ + Inorganic triphosphate  (cytosol)
   Genes: WP_000941336.1

96. 7-deaza-7-carboxyguanine synthase (CDGS), EC 4.3.99.3
   6-carboxy-5,6,7,8-tetrahydropterin + H+ → 7-deaza-7-carboxyguanine + Ammonium  (cytosol)
   Genes: WP_001062972.1

97. 7-cyano-7-carbaguanine synthase (CCGS), EC 6.3.4.20
   ATP + 7-deaza-7-carboxyguanine + Ammonium → ADP + H2O + H+ + Phosphate + 7-cyano-7-carbaguanine  (cytosol)
   Genes: WP_000446724.1

98. 7-cyano-7-deazaguanine reductase (CDGR), EC 1.7.1.13
   3 H+ + 2 NADPH + 7-cyano-7-carbaguanine → 2 NADP+ + 7-aminomethyl-7-deazaguanine  (cytosol)
   Genes: WP_000930014.1

99. Dihydroneopterin triphosphate pyrophosphatase (DNTPPA), EC 3.6.1.55, 3.6.1.67
   2-Amino-4-hydroxy-6-(erythro-1,2,3-trihydroxypropyl)dihydropteridine triphosphate + H2O → Dihydroneopterin monophosphate + H+ + Diphosphate  (cytosol)
   Genes: WP_000902099.1

100. Dihydroneopterin monophosphate dephosphorylase (DNMPPA), EC 3.6.1.-
   Dihydroneopterin monophosphate + H2O → Dihydroneopterin + Phosphate  (cytosol)
   Genes: WP_000902099.1

101. Dihydroneopterin aldolase reversible (DHNPA2r), EC 1.13.11.81, 4.1.2.25, 5.1.99.8
   Dihydroneopterin ⇌ 6-hydroxymethyl dihydropterin + Glycolaldehyde  (cytosol)
   Genes: WP_001154302.1

102. 6-hydroxymethyl-dihydropterin pyrophosphokinase (HPPK2), EC 2.7.6.3
   6-hydroxymethyl dihydropterin + ATP → 6-hydroxymethyl-dihydropterin pyrophosphate + AMP + H+  (cytosol)
   Genes: WP_000613722.1

103. GTP cyclohydrolase II (25drapp) (GTPCII2), EC 3.5.4.25
   1198 GTP + 3594 H2O → 1198 2,5-Diamino-6-(ribosylamino)-4-(3H)-pyrimidinone 5'-phosphate + 1198 Formate + 2396 H+ + 1198 Diphosphate  (cytosol)
   Genes: WP_001159037.1

104. Diaminohydroxyphosphoribosylaminopryrimidine deaminase (25drapp) (DHPPDA2), EC 1.1.1.193, 3.5.4.26
   1198 2,5-Diamino-6-(ribosylamino)-4-(3H)-pyrimidinone 5'-phosphate + 1198 H2O + 1198 H+ → 1198 5-Amino-6-(5'-phosphoribosylamino)uracil + 1198 Ammonium  (cytosol)
   Genes: WP_000077358.1

105. 5-amino-6-(5-phosphoribosylamino)uracil reductase (APRAUR), EC 1.1.1.193, 3.5.4.26
   5-Amino-6-(5'-phosphoribosylamino)uracil + H+ + NADPH → 5-Amino-6-(5'-phosphoribitylamino)uracil + NADP+  (cytosol)
   Genes: WP_000077358.1

106. Pyrimidine phosphatase (PMDPHT), EC 3.1.3.-, 3.1.3.102, 3.1.3.104
   5-Amino-6-(5'-phosphoribitylamino)uracil + H2O → 4-(1-D-Ribitylamino)-5-aminouracil + Phosphate  (cytosol)
   Genes: WP_000493887.1 and WP_001008549.1

107. 4-amino-2-methyl-5-phosphomethylpyrimidine synthetase (AMPMS)
   5-amino-1-(5-phospho-D-ribosyl)imidazole + H2O → 4-Amino-2-methyl-5-phosphomethylpyrimidine + 2 Formate + 4 H+  (cytosol)
   Genes: Unknow

108. S-adenosylmethione:2-demethylmenaquinone methyltransferase (AMMQT8_2)
   1198 2-Demethylmenaquinone 8 + 1198 S-Adenosyl-L-methionine → 1198 S-Adenosyl-L-homocysteine + 1198 H+ + 1198 Menaquinone 8  (cytosol)
   Genes: WP_000774684.1

109. L-aspartate oxidase (ASPO4_1)
   L-Aspartate + Menaquinone 8 → Iminoaspartate + Menaquinol 8  (cytosol)
   Genes: Unknow

110. Quinolinate synthase (QULNS), EC 2.5.1.72
   Dihydroxyacetone phosphate + Iminoaspartate → 2 H2O + Phosphate + Quinolinate  (cytosol)
   Genes: Unknow

111. Nicotinate-nucleotide diphosphorylase (carboxylating) (NNDPR), EC 2.4.2.19
   2 H+ + 5-Phospho-alpha-D-ribose 1-diphosphate + Quinolinate → CO2 + Nicotinate D-ribonucleotide + Diphosphate  (cytosol)
   Genes: Unknow

112. L-aspartate oxidase (ASPO6_1), EC 1.4.3.16
   L-Aspartate + O2 → Hydrogen peroxide + Iminoaspartate  (cytosol)
   Genes: Unknow

113. Molybdopterin synthase sulfurylase (MPTSS), EC 2.7.7.80
   ATP + H+ + MoaD Protein with carboxylate → MoaD Protein with bound AMP + Diphosphate  (cytosol)
   Genes: WP_000076930.1 and WP_000866971.1

114. Molybdenum cofactor synthase (MOCOS), EC 2.10.1.1
   2 H+ + Molybdate + Adenylated molybdopterin → AMP + Copper + H2O + Molybdenum cofactor  (cytosol)
   Genes: WP_000259717.1

115. Molybdopterin synthase (MPTS), EC 2.8.1.12
   Cyclic pyranopterin monophosphate + Copper + 2 MoaD Protein with thiocarboxylate → 5 H+ + 2 MoaD Protein with carboxylate + Molybdopterin  (cytosol)
   Genes: WP_000808495.1 and WP_000866971.1

116. Molybdopterin adenylyltransferase (MPTAT), EC 2.7.7.75
   ATP + H+ + Molybdopterin → Adenylated molybdopterin + Diphosphate  (cytosol)
   Genes: WP_000076930.1

117. Pyridoxamine kinase (PYDAMK), EC 2.7.1.35
   ATP + Pyridoxamine → ADP + H+ + Pyridoxamine 5'-phosphate  (cytosol)
   Genes: WP_001185462.1

118. Hypothetical enyme (HYPOE), EC 3.1.3.74
   H2O + Pyridoxamine 5'-phosphate → Phosphate + Pyridoxamine  (cytosol)
   Genes: none (spontaneous)